A KEGG organism pathway
Organism: Paenarthrobacter ureafaciens (Prokaryotes > Bacteria > Actinomycetota > Paenarthrobacter)
Derived from the reference map by orthology, which does not show that the pathway is active here.

## Reactions
Catechol => 2-Hydroxymuconate semialdehyde. Catechol + Oxygen <=> 2-Hydroxymuconate semialdehyde (R00816, EC 1.13.11.2). Catalysed by catechol 2,3-dioxygenase: FV140_12830.
4-Methylcatechol => 2-Hydroxy-5-methyl-cis,cis-muconic semialdehyde. 4-Methylcatechol + Oxygen <=> 2-Hydroxy-5-methyl-cis,cis-muconic semialdehyde (R05295, EC 1.13.11.2). Catalysed by catechol 2,3-dioxygenase: FV140_12830.
trans-Cinnamate => cis-3-(3-Carboxyethenyl)-3,5-cyclohexadiene-1,2-diol. trans-Cinnamate + Oxygen + NADH + H+ <=> cis-3-(3-Carboxyethenyl)-3,5-cyclohexadiene-1,2-diol + NAD+ (R06783, EC 1.14.12.19). Catalysed by 3-phenylpropionate/trans-cinnamate dioxygenase ferredoxin reductase component: FV140_14900, FV140_21290; 3-phenylpropionate/trans-cinnamate dioxygenase ferredoxin component: FV140_10670.
2-Hydroxy-5-carboxymethylmuconate semialdehyde => 5-Carboxymethyl-2-hydroxymuconate. 2-Hydroxy-5-carboxymethylmuconate semialdehyde + NAD+ + H2O <=> 5-Carboxymethyl-2-hydroxymuconate + NADH + H+ (R04418, EC 1.2.1.60). Catalysed by 5-carboxymethyl-2-hydroxymuconic-semialdehyde dehydrogenase: hpaE (FV140_10280).
2-Oxo-2,3-dihydrofuran-5-acetate => 3-Oxoadipate. 2-Oxo-2,3-dihydrofuran-5-acetate + H2O <=> 3-Oxoadipate (R02991, EC 3.1.1.24). Catalysed by 3-oxoadipate enol-lactonase: FV140_20805.
Phthalate => cis-4,5-Dihydroxycyclohexa-1(6),2-diene-1,2-dicarboxylate. Phthalate + Oxygen + NADH + H+ <=> cis-4,5-Dihydroxycyclohexa-1(6),2-diene-1,2-dicarboxylate + NAD+ (R03630, EC 1.14.12.7). Catalysed by phthalate 4,5-dioxygenase: FV140_21245.
3,4-Dihydroxybenzoate => 3-Carboxy-cis,cis-muconate. 3,4-Dihydroxybenzoate + Oxygen <=> 3-Carboxy-cis,cis-muconate (R01631, EC 1.13.11.3). Catalysed by protocatechuate 3,4-dioxygenase, alpha subunit: pcaG (FV140_20815); protocatechuate 3,4-dioxygenase, beta subunit: pcaH (FV140_20820).
3-Carboxy-cis,cis-muconate => 2-Carboxy-2,5-dihydro-5-oxofuran-2-acetate. 2-Carboxy-2,5-dihydro-5-oxofuran-2-acetate <=> 3-Carboxy-cis,cis-muconate (R03307, EC 5.5.1.2). Catalysed by 3-carboxy-cis,cis-muconate cycloisomerase: FV140_20810.
2-Carboxy-2,5-dihydro-5-oxofuran-2-acetate => 2-Oxo-2,3-dihydrofuran-5-acetate. 2-Carboxy-2,5-dihydro-5-oxofuran-2-acetate <=> 2-Oxo-2,3-dihydrofuran-5-acetate + CO2 (R03470, EC 4.1.1.44). Catalysed by 4-carboxymuconolactone decarboxylase: FV140_00630, pcaC (FV140_20800).
2,3-Dihydroxytoluene => 2-Hydroxy-6-keto-2,4-heptadienoate. 2,3-Dihydroxytoluene + Oxygen <=> 2-Hydroxy-6-keto-2,4-heptadienoate (R04089, EC 1.13.11.2). Catalysed by catechol 2,3-dioxygenase: FV140_12830.
epsilon-Caprolactone => 6-Hydroxyhexanoic acid. epsilon-Caprolactone + H2O <=> 6-Hydroxyhexanoic acid (R03751, EC 3.1.1.17). Catalysed by gluconolactonase: FV140_02860.
Adipate semialdehyde => Adipate. Adipate semialdehyde + NADP+ + H2O <=> Adipate + NADPH + H+ (R05099, EC 1.2.1.4). Catalysed by NADP-dependent aldehyde dehydrogenase: FV140_17450.
3-Vinylcatechol => 2-Hydroxy-6-oxoocta-2,4,7-trienoate. 3-Vinylcatechol + Oxygen <=> 2-Hydroxy-6-oxoocta-2,4,7-trienoate (R05404, EC 1.13.11.2). Catalysed by catechol 2,3-dioxygenase: FV140_12830.
Phenylpropanoate => cis-3-(Carboxy-ethyl)-3,5-cyclo-hexadiene-1,2-diol. Phenylpropanoate + Oxygen + NADH + H+ <=> cis-3-(Carboxy-ethyl)-3,5-cyclo-hexadiene-1,2-diol + NAD+ (R06782, EC 1.14.12.19). Catalysed by 3-phenylpropionate/trans-cinnamate dioxygenase ferredoxin reductase component: FV140_14900, FV140_21290; 3-phenylpropionate/trans-cinnamate dioxygenase ferredoxin component: FV140_10670.
1-Hydroxymethylnaphthalene => 1-Naphthaldehyde. 1-Hydroxymethylnaphthalene + NAD+ <=> 1-Naphthaldehyde + NADH + H+ (R06917, EC 1.1.1.1). Catalysed by alcohol dehydrogenase, propanol-preferring: FV140_09735, FV140_18910.
(2-Naphthyl)methanol => 2-Naphthaldehyde. (2-Naphthyl)methanol + NAD+ <=> 2-Naphthaldehyde + NADH + H+ (R06927, EC 1.1.1.1). Catalysed by alcohol dehydrogenase, propanol-preferring: FV140_09735, FV140_18910.

The pathway described above: Degradation of aromatic compounds - Paenarthrobacter ureafaciens
KEGG pathway pue01220
Class: Pathway map

Microorganisms are known to be capable of degrading diverse chemical substances including man-made chemicals in the environment that are mostly aromatic compounds. This diagram illustrates combination patterns of reaction modules for biodegradation of aromatic compounds, consisting of three main types of ring dihydroxylation modules, followed by meta- or ortho-cleavage modules, together with an optional preprocessing module for converting methyl group to carboxyl group on the aromatic ring.
